One subsystem of bin3.fa_assembly.RAST.mdl (vicru93/Community-scale-metabolic-modelling-in-AD), a genome-scale metabolic model of an organism or community that the file does not name: 12 reactions and 26 genes.
The model file names no subsystems; reactions are grouped by the subsystem or pathway that their identifiers have in BiGG, VMH, KEGG or MetaCyc, so a group may be only a fragment of its pathway.

reaction | equation | compartment | EC | gene rule | PMID
ATP:L-aspartate 4-phosphotransferase | ATP + L-Aspartate <=> ADP + 4-Phospho-L-aspartate | cytosol | 2.7.2.4 | bin3.fa_assembly.RAST.CDS.1164_mRNA and bin3.fa_assembly.RAST.CDS.1164 | -
L-Aspartate-4-semialdehyde:NADP+ oxidoreductase (phosphorylating) | NADPH + H+ + 4-Phospho-L-aspartate => NADP + Phosphate + L-Aspartate4-semialdehyde | cytosol | 1.2.1.11 | bin3.fa_assembly.RAST.CDS.3068 and bin3.fa_assembly.RAST.CDS.3068_mRNA | -
L-Homoserine:NAD+ oxidoreductase | NAD + L-Homoserine <=> NADH + H+ + L-Aspartate4-semialdehyde | cytosol | 1.1.1.3 | bin3.fa_assembly.RAST.CDS.276 and bin3.fa_assembly.RAST.CDS.276_mRNA | -
L-Homoserine:NADP+ oxidoreductase | NADP + L-Homoserine <=> NADPH + H+ + L-Aspartate4-semialdehyde | cytosol | 1.1.1.3 | bin3.fa_assembly.RAST.CDS.276 and bin3.fa_assembly.RAST.CDS.276_mRNA | -
O-phospho-L-serine phosphohydrolase | H2O + phosphoserine => Phosphate + L-Serine | cytosol | 3.1.3.3 | bin3.fa_assembly.RAST.CDS.1789_mRNA and bin3.fa_assembly.RAST.CDS.108 and bin3.fa_assembly.RAST.CDS.109_mRNA and bin3.fa_assembly.RAST.CDS.109 and bin3.fa_assembly.RAST.CDS.1789 and bin3.fa_assembly.RAST.CDS.108_mRNA | -
5,10-Methylenetetrahydrofolate:glycine hydroxymethyltransferase | H2O + Glycine + 5-10-Methylenetetrahydrofolate <=> L-Serine + Tetrahydrofolate | cytosol | 2.1.2.1 | bin3.fa_assembly.RAST.CDS.3019 and bin3.fa_assembly.RAST.CDS.3019_mRNA | -
L-Serine:glyoxylate aminotransferase | Glyoxalate + L-Serine <=> Glycine + Hydroxypyruvate | cytosol | 2.6.1.45 | bin3.fa_assembly.RAST.CDS.938_mRNA and bin3.fa_assembly.RAST.CDS.938 | -
L-serine hydro-lyase [adding 1-C-(indol-3-yl)glycerol 3-phosphate; L-tryptophan and glyceraldehyde-3-phosphate-forming] | L-Serine + Indoleglycerol phosphate => H2O + L-Tryptophan + Glyceraldehyde3-phosphate | cytosol | 4.2.1.20 | bin3.fa_assembly.RAST.CDS.443_mRNA and bin3.fa_assembly.RAST.CDS.442_mRNA and bin3.fa_assembly.RAST.CDS.442 and bin3.fa_assembly.RAST.CDS.443 | -
3-Phospho-D-glycerate:NAD+ 2-oxidoreductase | NAD + 3-Phosphoglycerate <=> NADH + H+ + 3-Phosphonooxypyruvate | cytosol | 1.1.1.95 | bin3.fa_assembly.RAST.CDS.3174_mRNA and bin3.fa_assembly.RAST.CDS.3174 | -
choline dehydrogenase | NAD + Choline <=> NADH + H+ + Betaine aldehyde | cytosol | 1.1.1.1 | bin3.fa_assembly.RAST.CDS.2814 and bin3.fa_assembly.RAST.CDS.2814_mRNA | -
ATP:L-homoserine O-phosphotransferase | ATP + L-Homoserine => ADP + H+ + O-Phospho-L-homoserine | cytosol | 2.7.1.39 | - | -
O-phospho-L-homoserine phosphate-lyase (adding water;L-threonine-forming) | H2O + O-Phospho-L-homoserine => Phosphate + L-Threonine | cytosol | 4.2.3.1, 4.2.99.2 | bin3.fa_assembly.RAST.CDS.417 and bin3.fa_assembly.RAST.CDS.417_mRNA | -

Subsystem: Glycine, serine and threonine metabolism